One subsystem of Model Exported from COBRA Toolbox (emilpaulitz/PCM), a genome-scale metabolic model of an organism or community that the file does not name: 5 reactions and 4 genes.

reaction | equation | compartment | EC | gene rule | PMID
Gln synthetase | Adenosine 5-triphosphate + Glutamate + Ammonia + 1.55063 prot_G01566 => Adenosine 5-diphosphate + Orthophosphate + Glutamine + H+, proton | chloroplast | 6.3.1.2 | ATTsu_0_5G36030 | -
L-glutamate:ferredoxin oxidoreductase (transaminating) | alpha-Ketoglutarate, 2-Oxoglutarate + Glutamine + 2 H+, proton + 2 Reduced ferredoxin + 0.30047 prot_G00566 => 2 Glutamate + 2 Oxidized ferredoxin | chloroplast | 1.4.7.1 | ATTsu_0_2G40330 | -
L-glutamate:ferredoxin oxidoreductase (transaminating) | alpha-Ketoglutarate, 2-Oxoglutarate + Glutamine + 2 H+, proton + 2 Reduced ferredoxin + 0.298901 prot_G01291 => 2 Glutamate + 2 Oxidized ferredoxin | chloroplast | 1.4.7.1 | ATTsu_0_5G13070 | -
L-glutamate:ferredoxin oxidoreductase (transaminating) | alpha-Ketoglutarate, 2-Oxoglutarate + Glutamine + 2 H+, proton + 2 Reduced ferredoxin + 0.409446 prot_G01558 => 2 Glutamate + 2 Oxidized ferredoxin | chloroplast | 1.4.7.1 | ATTsu_0_5G52420 | -
L-glutamate:NAD+ oxidoreductase (transaminating) | NADH + alpha-Ketoglutarate, 2-Oxoglutarate + Glutamine + H+, proton + 0.801345 prot_G01558 => 2 Glutamate + NAD+ | chloroplast | 1.4.1.14 | ATTsu_0_5G52420 | -

Subsystem: MetaCyc:Inorganic Nitrogen Assimilation